Tyrosine, Tryptophan, and Phenylalanine Metabolism in an organism or community that the file does not name
Subsystem of SRR9274784.asm1 (Gibbons-Lab/2021_microbiome_course_data), a genome-scale metabolic model of an organism or community that the file does not name. It holds 22 reactions and 24 genes.
The model file names no subsystems; reactions are grouped by the subsystem or pathway that their identifiers have in BiGG, VMH, KEGG or MetaCyc, so a group may be only a fragment of its pathway.

1. 3-deoxy-D-arabino-heptulosonate 7-phosphate synthetase, EC 2.5.1.54
   D-Erythrose 4-phosphate + H2O + Phosphoenolpyruvate -> 2-Dehydro-3-deoxy-D-arabino-heptonate 7-phosphate + Phosphate  (cytosol)
   Genes: k141_303_131 or k141_303_132
   Rhea 14717, 14718; KEGG R01826; MetaNetX MNXR97218

2. 3-dehydroquinate synthase, EC 4.2.3.4
   2-Dehydro-3-deoxy-D-arabino-heptonate 7-phosphate -> 3-Dehydroquinate + Phosphate  (cytosol)
   Genes: k141_462_96
   Rhea 21968, 21969; KEGG R03083; MetaNetX MNXR97447

3. 3-dehydroquinate dehydratase, irreversible, EC 4.2.1.10
   3-Dehydroquinate -> 3-Dehydroshikimate + H2O  (cytosol)
   Genes: k141_174_41 or k141_462_96 or k141_462_97
   Rhea 21096, 21097; KEGG R03084; MetaNetX MNXR97449

4. Shikimate dehydrogenase, EC 1.1.1.25, 1.1.1.282
   3-Dehydroshikimate + H+ + NADPH <-> NADP+ + Shikimate  (cytosol)
   Genes: k141_462_96 or k141_515_18
   Rhea 17737, 17738; KEGG R02413; MetaNetX MNXR104378

5. Shikimate kinase, EC 2.7.1.71
   ATP + Shikimate -> ADP + H+ + Shikimate 5-phosphate  (cytosol)
   Genes: k141_462_96
   Rhea 13121, 13122; KEGG R02412; MetaNetX MNXR104379

6. 3-phosphoshikimate 1-carboxyvinyltransferase, EC 2.5.1.19
   Phosphoenolpyruvate + Shikimate 5-phosphate <-> 5-O-(1-Carboxyvinyl)-3-phosphoshikimate + Phosphate  (cytosol)
   Genes: k141_462_96 or k141_664_5
   Rhea 21256, 21257; KEGG R03460; MetaNetX MNXR103226

7. Chorismate synthase, EC 4.2.3.5
   5-O-(1-Carboxyvinyl)-3-phosphoshikimate -> Chorismate + Phosphate  (cytosol)
   Genes: k141_462_95
   Rhea 21020, 21021; KEGG R01714; MetaNetX MNXR96709

8. Anthranilate synthase, EC 4.1.3.27
   Chorismate + L-Glutamine -> Anthranilate + L-Glutamate + H+ + Pyruvate  (cytosol)
   Genes: k141_492_68 or k141_515_34 or (k141_492_68 and k141_515_34) or (k141_515_34 and k141_530_32)
   Rhea 21732, 21733; KEGG R00986; MetaNetX MNXR95843

9. Anthranilate phosphoribosyltransferase, EC 2.4.2.18
   Anthranilate + 5-Phospho-alpha-D-ribose 1-diphosphate -> Diphosphate + N-(5-Phospho-D-ribosyl)anthranilate  (cytosol)
   Genes: k141_492_68 or k141_515_34 or k141_530_32
   Rhea 11768, 11769; KEGG R01073; MetaNetX MNXR95842

10. Phosphoribosylanthranilate isomerase (irreversible), EC 5.3.1.24
   N-(5-Phospho-D-ribosyl)anthranilate -> 1-(2-Carboxyphenylamino)-1-deoxy-D-ribulose 5-phosphate  (cytosol)
   Genes: k141_107_9
   Rhea 21540, 21541; KEGG R03509; MetaNetX MNXR103156

11. Indole-3-glycerol-phosphate synthase, EC 4.1.1.48
   1-(2-Carboxyphenylamino)-1-deoxy-D-ribulose 5-phosphate + H+ -> C'-(3-Indolyl)-glycerol 3-phosphate + CO2 + H2O  (cytosol)
   Genes: k141_492_68 or k141_853_201
   Rhea 23476, 23477; KEGG R03508; MetaNetX MNXR100814

12. Tryptophan synthase (indoleglycerol phosphate), EC 4.2.1.20
   C'-(3-Indolyl)-glycerol 3-phosphate + L-Serine -> Glyceraldehyde 3-phosphate + H2O + L-Tryptophan  (cytosol)
   Genes: k141_853_201 or k141_853_202 or (k141_853_201 and k141_853_202)
   Rhea 10532, 10533; KEGG R02722; MetaNetX MNXR104343

13. Tryptophan synthase (indoleglycerol phosphate), EC 4.1.2.8, 4.2.1.20
   C'-(3-Indolyl)-glycerol 3-phosphate -> Glyceraldehyde 3-phosphate + Indole  (cytosol)
   Genes: k141_853_201 or k141_853_202 or (k141_853_201 and k141_853_202)
   Rhea 14081, 14082; KEGG R02340; MetaNetX MNXR99889

14. Tryptophan synthase (indole), EC 4.2.1.122, 4.2.1.20
   Indole + L-Serine -> H2O + L-Tryptophan  (cytosol)
   Genes: k141_853_201 or (k141_853_201 and k141_853_202)
   Rhea 26434, 26435; KEGG R00674; MetaNetX MNXR104946

15. Phenylalanine transaminase, EC 2.6.1.1, 2.6.1.5, 2.6.1.57, 2.6.1.9
   2-Oxoglutarate + L-Phenylalanine <-> L-Glutamate + Phenylpyruvate  (cytosol)
   Genes: k141_122_33 or k141_174_5 or k141_264_21 or k141_492_28 or k141_515_10 or k141_853_164
   Rhea 25152, 25153; KEGG R00694; MetaNetX MNXR126234

16. Tyrosine transaminase, EC 2.6.1.1, 2.6.1.5, 2.6.1.57, 2.6.1.9
   2-Oxoglutarate + L-Tyrosine <-> 3-(4-Hydroxyphenyl)pyruvate + L-Glutamate  (cytosol)
   Genes: k141_122_33 or k141_174_5 or k141_264_21 or k141_492_28 or k141_515_10
   Rhea 15093, 15094; KEGG R00734; MetaNetX MNXR105000

17. Tyrosine transaminase  irreversible, EC 2.6.1.1, 2.6.1.5, 2.6.1.57, 2.6.1.9
   3-(4-Hydroxyphenyl)pyruvate + L-Glutamate -> 2-Oxoglutarate + L-Tyrosine  (cytosol)
   Genes: k141_174_5 or k141_853_164
   Rhea 15093, 15094; KEGG R00734; MetaNetX MNXR105000

18. Chorismate mutase, EC 5.4.99.5
   Chorismate -> Prephenate  (cytosol)
   Genes: k141_303_64
   Rhea 13897, 13898; KEGG R01715; MetaNetX MNXR96708

19. Prephenate dehydrogenase, EC 1.3.1.12
   NAD+ + Prephenate -> 3-(4-Hydroxyphenyl)pyruvate + CO2 + NADH  (cytosol)
   Genes: k141_303_64 or k141_358_66
   Rhea 13869, 13870; KEGG R01728; MetaNetX MNXR103121

20. Prephenate dehydratase, EC 4.2.1.51, 4.2.1.91
   H+ + Prephenate -> CO2 + H2O + Phenylpyruvate  (cytosol)
   Genes: k141_358_67
   Rhea 21648, 21649; KEGG R01373; MetaNetX MNXR126086

21. Indole 3 pyruvate decarboxylase, EC 4.1.1.43, 4.1.1.74
   H+ + Indolepyruvate <-> CO2 + Indole 3 acetaldehyde  (cytosol)
   Rhea 18017, 18018; KEGG R01974; MetaNetX MNXR100837

22. Aldehyde dehydrogenase  indole 3 acetaldehyde  NADP, EC 1.2.1.5
   H2O + Indole 3 acetaldehyde + NADP+ -> 2 H+ + Indole 3 acetate + NADPH  (cytosol)
   Genes: k141_853_145
   MetaNetX MNXR95746